657316.3 (emmamglass/PATHGENN): Histidine metabolism
Organism: Megamonas hypermegale ART12/1
10 reactions and 14 genes.
The model file names no subsystems; reactions are grouped by the subsystem or pathway that their identifiers have in BiGG, VMH, KEGG or MetaCyc, so a group may be only a fragment of its pathway.
Gene identifiers with a prefix, such as mfun:GXM21_03910, appear to be sequence matches in KEGG and can belong to other species.

1. Phosphoribosyladenosine Triphosphate:Pyrophosphate Phosphoribosyltransferase (rxn19213_c), EC 2.4.2.17
   ATP + PRPP → Phosphoribosyl-ATP + PPi + H+  (cytosol)
   Genes: mfun:GXM21_03910 or mhg:MHY_15540

2. Phosphoribosyl-Atp Pyrophosphatase (rxn19898_c), EC 3.6.1.31
   H2O + Phosphoribosyl-ATP → Phosphoribosyl-AMP + PPi + 2 H+  (cytosol)
   Genes: mhg:MHY_15430

3. 1-(5-phospho-D-ribosyl)-AMP 1,6-hydrolase (rxn30697_c), EC 3.5.4.19
   H2O + Phosphoribosyl-AMP ⇌ phosphoribosylformiminoaicar-phosphate  (cytosol)
   Genes: mhg:MHY_15430

4. 1-(5-Phosphoribosyl)-5-[(5-Phosphoribosylamino)Methylideneamino]Imidazole-4-Carboxamide Ketol-Isomerase (rxn20608_c), EC 5.3.1.16
   phosphoribosylformiminoaicar-phosphate ⇌ phosphoribulosylformimino-AICAR-phosphate  (cytosol)
   Genes: mfun:GXM21_03945 or mhg:MHY_15450

5. GLUTAMIDOTRANS-RXN (rxn19830_c), EC 2.4.2.-, 4.1.3.-, 4.3.2.10
   phosphoribulosylformimino-AICAR-phosphate + L-Glutamine → D-erythro-imidazol-glycerol-phosphate + L-Glutamate + H+ + AICAR  (cytosol)
   Genes: mhg:MHY_15440 or mfun:GXM21_03940

6. 5-Amino-2-oxopentanoate:2-oxoglutarate aminotransferase (rxn38148_c), EC 2.6.1.9
   L-Glutamate + imidazole acetol-phosphate ⇌ 2-Oxoglutarate + L-histidinol-phosphate  (cytosol)
   Genes: mfun:GXM21_03930

7. HISTIDPHOS-RXN (rxn30698_c), EC 3.1.3.15
   L-histidinol-phosphate + H2O → L-Histidinol + Phosphate  (cytosol)
   Genes: mhg:MHY_21870 or mfun:GXM21_10840 or mfun:GXM21_00715 or dfg:B0537_03745

8. Histidinol dehydrogenase (rxn19896_c), EC 1.1.1.23
   NAD + L-Histidinol ⇌ NADH + H+ + L-Histidinal  (cytosol)
   Genes: mfun:GXM21_03925

9. Histidinal dehydrogenase (rxn19892_c), EC 1.1.1.23
   L-Histidinal + H2O + NAD ⇌ L-Histidine + NADH + 2 H+  (cytosol)
   Genes: mfun:GXM21_03925

10. D-erythro-1-(Imidazol-4-yl)glycerol 3-phosphate hydro-lyase (rxn30708_c), EC 4.2.1.19
   D-erythro-imidazol-glycerol-phosphate → imidazole acetol-phosphate + H2O  (cytosol)
   Genes: mfun:GXM21_03935

Genes: mhg:MHY_21870, mfun:GXM21_10840, mfun:GXM21_00715, dfg:B0537_03745, mhg:MHY_15440, mfun:GXM21_03940, mfun:GXM21_03945, mhg:MHY_15450, mfun:GXM21_03925, mfun:GXM21_03935, mfun:GXM21_03910, mhg:MHY_15540, mfun:GXM21_03930, mhg:MHY_15430